Fatty acid synthesis in Mycobacterium avium subsp paratuberculosis S5 (part 1 of 2)
Subsystem of AGORA2 Mycobacterium avium subsp paratuberculosis S5, a genome-scale metabolic model of Mycobacterium avium subsp paratuberculosis S5, version 2.01. It holds 164 reactions and 136 genes.
Reactions are grouped by the subsystem they have in other AGORA2 strains.

- 2-methylpropionyl-ACP,isobutyryl-ACP + proton + Malonyl-[acyl-carrier protein] -> 4-methyl-3-oxo-pentanoyl-ACP + acyl carrier protein + Carbon dioxide in the cytoplasm. 2-methylpropionyl-ACPmalonyl-[acyl-carrier-protein] C-acyltransferase (decarboxylating) (EC 2.3.1.41), encoded by (D522_RS11590 or D522_RS11595) and (D522_RS21080 or D522_RS22040). MetaNetX MNXR47568.
- 4-methyl-3-oxo-pentanoyl-ACP + proton + Nicotinamide adenine dinucleotide phosphate - reduced <-> 4-methyl-3-hydroxy-pentanoyl-ACP + Nicotinamide adenine dinucleotide phosphate in the cytoplasm. 4-methyl-3-oxo-pentanoyl-ACPNADP+ oxidoreductase (EC 1.1.1.100), encoded by D522_RS21715 or D522_RS19020 or D522_RS17635 or D522_RS07485 or D522_RS16615 or D522_RS19505 or D522_RS14710 or D522_RS13375 or D522_RS10000 or D522_RS05015 or D522_RS04940 or D522_RS18590 or D522_RS03800 or D522_RS04305 or D522_RS14715 or D522_RS15200 or D522_RS08695. MetaNetX MNXR27684.
- 3-methylbutanoyl-ACP,isovaleryl-ACP + proton + Malonyl-[acyl-carrier protein] -> 5-methyl-3-oxo-hexanoyl-ACP + acyl carrier protein + Carbon dioxide in the cytoplasm. 3-methylbutanoyl-ACPmalonyl-[acyl-carrier-protein] C-acyltransferase (decarboxylating) (EC 2.3.1.41), encoded by (D522_RS11595 or D522_RS11590) and (D522_RS21080 or D522_RS22040). MetaNetX MNXR47561.
- 5-methyl-3-oxo-hexanoyl-ACP + proton + Nicotinamide adenine dinucleotide phosphate - reduced <-> 5-methyl-3-hydroxy-hexanoyl-ACP + Nicotinamide adenine dinucleotide phosphate in the cytoplasm. 5-methyl-3-oxo-hexanoyl-ACPNADP+ oxidoreductase (EC 1.1.1.100), encoded by D522_RS17635 or D522_RS07485 or D522_RS19505 or D522_RS14710 or D522_RS16615 or D522_RS10000 or D522_RS13375 or D522_RS21715 or D522_RS19020 or D522_RS04305 or D522_RS14715 or D522_RS08695 or D522_RS15200 or D522_RS04940 or D522_RS05015 or D522_RS18590 or D522_RS03800. MetaNetX MNXR27659.
- 5-methyl-3-hydroxy-hexanoyl-ACP -> 5-methyl-trans-hex-2-enoyl-ACP + Water in the cytoplasm. 5-methyl-3-hydroxy-hexanoyl-ACP hydro-lyase (EC 4.2.1.59), no gene assigned. MetaNetX MNXR27660.
- 5-methyl-trans-hex-2-enoyl-ACP + proton + Nicotinamide adenine dinucleotide phosphate - reduced -> 5-methyl-hexanoyl-ACP + Nicotinamide adenine dinucleotide phosphate in the cytoplasm. 5mthex2eACP[c][e]:nad[c]P+ oxidoreductase (A-specific) (EC 1.3.1.10), encoded by D522_RS15615 or D522_RS08730 or D522_RS18540. MetaNetX MNXR27661.
- 5-methyl-hexanoyl-ACP + proton + Malonyl-[acyl-carrier protein] -> 7-methyl-3-oxo-octanoyl-ACP + acyl carrier protein + Carbon dioxide in the cytoplasm. 5-methyl-hexanoyl-ACPmalonyl-[acyl-carrier-protein] C-acyltransferase (decarboxylating) (EC 2.3.1.41), encoded by (D522_RS21080 or D522_RS22040) and (D522_RS11590 or D522_RS11595). MetaNetX MNXR47562.
- 7-methyl-3-oxo-octanoyl-ACP + proton + Nicotinamide adenine dinucleotide phosphate - reduced <-> 7-methyl-3-hydroxy-octanoyl-ACP + Nicotinamide adenine dinucleotide phosphate in the cytoplasm. 7-methyl-3-oxo-octanoyl-ACPNADP+ oxidoreductase (EC 1.1.1.100), encoded by D522_RS05015 or D522_RS04940 or D522_RS03800 or D522_RS18590 or D522_RS04305 or D522_RS15200 or D522_RS08695 or D522_RS14715 or D522_RS21715 or D522_RS19020 or D522_RS07485 or D522_RS17635 or D522_RS13375 or D522_RS10000 or D522_RS19505 or D522_RS14710 or D522_RS16615. MetaNetX MNXR27663.
- 7-methyl-3-hydroxy-octanoyl-ACP -> 7-methyl-trans-oct-2-enoyl-ACP + Water in the cytoplasm. 7-methyl-3-hydroxy-octanoyl-ACP hydro-lyase (EC 4.2.1.59), no gene assigned. MetaNetX MNXR27664.
- 7-methyl-trans-oct-2-enoyl-ACP + proton + Nicotinamide adenine dinucleotide phosphate - reduced -> 7-methyl-octanoyl-ACP + Nicotinamide adenine dinucleotide phosphate in the cytoplasm. 7mtoct2eACP[c][e]:nad[c]P+ oxidoreductase (A-specific) (EC 1.3.1.10), encoded by D522_RS15615 or D522_RS08730 or D522_RS18540. MetaNetX MNXR27665.
- 7-methyl-octanoyl-ACP + proton + Malonyl-[acyl-carrier protein] -> 9-methyl-3-oxo-decanoyl-ACP + acyl carrier protein + Carbon dioxide in the cytoplasm. 7-methyl-octanoyl-ACPmalonyl-[acyl-carrier-protein] C-acyltransferase (decarboxylating) (EC 2.3.1.41), encoded by (D522_RS11595 or D522_RS11590) and (D522_RS21080 or D522_RS22040). MetaNetX MNXR47563.
- 9-methyl-3-oxo-decanoyl-ACP + proton + Nicotinamide adenine dinucleotide phosphate - reduced <-> 9-methyl-3-hydroxy-decanoyl-ACP + Nicotinamide adenine dinucleotide phosphate in the cytoplasm. 9-methyl-3-oxo-decanoyl-ACPNADP+ oxidoreductase (EC 1.1.1.100), encoded by D522_RS04305 or D522_RS08695 or D522_RS15200 or D522_RS14715 or D522_RS04940 or D522_RS05015 or D522_RS03800 or D522_RS18590 or D522_RS17635 or D522_RS07485 or D522_RS10000 or D522_RS13375 or D522_RS16615 or D522_RS19505 or D522_RS14710 or D522_RS21715 or D522_RS19020. MetaNetX MNXR27667.
- 9-methyl-3-hydroxy-decanoyl-ACP -> 9-methyl-trans-dec-2-enoyl-ACP + Water in the cytoplasm. 9-methyl-3-hydroxy-decanoyl-ACP hydro-lyase (EC 4.2.1.59), no gene assigned. MetaNetX MNXR27668.
- 9-methyl-trans-dec-2-enoyl-ACP + proton + Nicotinamide adenine dinucleotide phosphate - reduced -> 9-methyl-decanoyl-ACP + Nicotinamide adenine dinucleotide phosphate in the cytoplasm. 9mtdec2eACP[c][e]:nad[c]P+ oxidoreductase (A-specific (EC 1.3.1.10), encoded by D522_RS18540 or D522_RS08730 or D522_RS15615. MetaNetX MNXR27669.
- 9-methyl-decanoyl-ACP + proton + Malonyl-[acyl-carrier protein] -> 11-methyl-3-oxo-dodecanoyl-ACP + acyl carrier protein + Carbon dioxide in the cytoplasm. 9-methyl-decanoyl-ACPmalonyl-[acyl-carrier-protein] C-acyltransferase (decarboxylating) (EC 2.3.1.41), encoded by (D522_RS22040 or D522_RS21080) and (D522_RS11590 or D522_RS11595). MetaNetX MNXR47564.
- 11-methyl-3-oxo-dodecanoyl-ACP + proton + Nicotinamide adenine dinucleotide phosphate - reduced <-> 11-methyl-3-hydroxy-dodecanoyl-ACP + Nicotinamide adenine dinucleotide phosphate in the cytoplasm. 11-methyl-3-oxo-dodecanoyl-ACPNADP+ oxidoreductase (EC 1.1.1.100), encoded by D522_RS19020 or D522_RS21715 or D522_RS13375 or D522_RS10000 or D522_RS14710 or D522_RS19505 or D522_RS16615 or D522_RS07485 or D522_RS17635 or D522_RS03800 or D522_RS18590 or D522_RS05015 or D522_RS04940 or D522_RS15200 or D522_RS08695 or D522_RS14715 or D522_RS04305. MetaNetX MNXR27671.
- 11-methyl-3-hydroxy-dodecanoyl-ACP -> 11-methyl-trans-dodec-2-enoyl-ACP + Water in the cytoplasm. 11-methyl-3-hydroxy-dodecanoyl-ACP hydro-lyase (EC 4.2.1.59), no gene assigned. MetaNetX MNXR27672.
- 11-methyl-trans-dodec-2-enoyl-ACP + proton + Nicotinamide adenine dinucleotide phosphate - reduced -> 11-methyl-dodecanoyl-ACP + Nicotinamide adenine dinucleotide phosphate in the cytoplasm. 11mtddec2eACP[c][e]:nad[c]P+ oxidoreductase (A-specific) (EC 1.3.1.10), encoded by D522_RS08730 or D522_RS18540 or D522_RS15615. MetaNetX MNXR27673.
- 11-methyl-dodecanoyl-ACP + proton + Malonyl-[acyl-carrier protein] -> 13-methyl-3-oxo-tetra-decanoyl-ACP + acyl carrier protein + Carbon dioxide in the cytoplasm. 11-methyl-dodecanoyl-ACPmalonyl-[acyl-carrier-protein] C-acyltransferase (decarboxylating) (EC 2.3.1.41), encoded by (D522_RS22040 or D522_RS21080) and (D522_RS11595 or D522_RS11590). MetaNetX MNXR47565.
- 13-methyl-3-oxo-tetra-decanoyl-ACP + proton + Nicotinamide adenine dinucleotide phosphate - reduced <-> 13-methyl-3-hydroxy-tetra-decanoyl-ACP + Nicotinamide adenine dinucleotide phosphate in the cytoplasm. 13-methyl-3-oxo-tetra-decanoyl-ACPNADP+ oxidoreductase (EC 1.1.1.100), encoded by D522_RS14715 or D522_RS08695 or D522_RS15200 or D522_RS04305 or D522_RS18590 or D522_RS03800 or D522_RS04940 or D522_RS05015 or D522_RS19505 or D522_RS16615 or D522_RS14710 or D522_RS10000 or D522_RS13375 or D522_RS17635 or D522_RS07485 or D522_RS19020 or D522_RS21715. MetaNetX MNXR27675.
- 13-methyl-3-hydroxy-tetra-decanoyl-ACP -> 13-methyl-trans-tetra-dec-2-enoyl-ACP + Water in the cytoplasm. 13-methyl-3-hydroxy-tetra-decanoyl-ACP hydro-lyase (EC 4.2.1.59), no gene assigned. MetaNetX MNXR27676.
- 13-methyl-trans-tetra-dec-2-enoyl-ACP + proton + Nicotinamide adenine dinucleotide phosphate - reduced -> 13-methyl-tetra-decanoyl-ACP + Nicotinamide adenine dinucleotide phosphate in the cytoplasm. 13mtmrs2eACP[c][e]:nad[c]P+ oxidoreductase (A-specific) (EC 1.3.1.10), encoded by D522_RS15615 or D522_RS18540 or D522_RS08730. MetaNetX MNXR27677.
- 13-methyl-tetra-decanoyl-ACP + proton + Malonyl-[acyl-carrier protein] -> 15-methyl-3-oxo-hexa-decanoyl-ACP + acyl carrier protein + Carbon dioxide in the cytoplasm. 13-methyl-tetra-decanoyl-ACPmalonyl-[acyl-carrier-protein] C-acyltransferase (decarboxylating) (EC 2.3.1.41), encoded by (D522_RS11590 or D522_RS11595) and (D522_RS21080 or D522_RS22040). MetaNetX MNXR47566.
- 15-methyl-3-oxo-hexa-decanoyl-ACP + proton + Nicotinamide adenine dinucleotide phosphate - reduced <-> 15-methyl-3-hydroxy-hexa-decanoyl-ACP + Nicotinamide adenine dinucleotide phosphate in the cytoplasm. 15-methyl-3-oxo-hexa-decanoyl-ACPNADP+ oxidoreductase (EC 1.1.1.100), encoded by D522_RS21715 or D522_RS19020 or D522_RS17635 or D522_RS07485 or D522_RS19505 or D522_RS14710 or D522_RS16615 or D522_RS10000 or D522_RS13375 or D522_RS04940 or D522_RS05015 or D522_RS18590 or D522_RS03800 or D522_RS04305 or D522_RS14715 or D522_RS08695 or D522_RS15200. MetaNetX MNXR27679.
- 15-methyl-3-hydroxy-hexa-decanoyl-ACP -> 15-methyl-trans-hexa-dec-2-enoyl-ACP + Water in the cytoplasm. 15-methyl-3-hydroxy-hexa-decanoyl-ACP hydro-lyase (EC 4.2.1.59), no gene assigned. MetaNetX MNXR27680.
- 15-methyl-trans-hexa-dec-2-enoyl-ACP + proton + Nicotinamide adenine dinucleotide phosphate - reduced -> 15-methyl-hexa-decanoyl-ACP + Nicotinamide adenine dinucleotide phosphate in the cytoplasm. 15mtpalm2eACP[c][e]:nad[c]P+ oxidoreductase (A-specific) (EC 1.3.1.10), encoded by D522_RS15615 or D522_RS08730 or D522_RS18540. MetaNetX MNXR27681.
- 15-methyl-trans-hexa-dec-2-enoyl-ACP + proton + Nicotinamide adenine dinucleotide - reduced -> 15-methyl-hexa-decanoyl-ACP + Nicotinamide adenine dinucleotide in the cytoplasm. 15-methyl-trans-hexa-dec-2-enoyl-ACPNAD+ oxidoreductase (A-specific) (EC 1.3.1.9), encoded by D522_RS07490. MetaNetX MNXR27718.
- 13-methyl-trans-tetra-dec-2-enoyl-ACP + proton + Nicotinamide adenine dinucleotide - reduced -> 13-methyl-tetra-decanoyl-ACP + Nicotinamide adenine dinucleotide in the cytoplasm. 13-methyl-trans-tetra-dec-2-enoyl-ACPNAD+ oxidoreductase (A-specific) (EC 1.3.1.9), encoded by D522_RS07490. MetaNetX MNXR27717.
- 11-methyl-trans-dodec-2-enoyl-ACP + proton + Nicotinamide adenine dinucleotide - reduced -> 11-methyl-dodecanoyl-ACP + Nicotinamide adenine dinucleotide in the cytoplasm. 11-methyl-trans-dodec-2-enoyl-ACPNAD+ oxidoreductase (A-specific) (EC 1.3.1.9), encoded by D522_RS07490. MetaNetX MNXR27716.
- 9-methyl-trans-dec-2-enoyl-ACP + proton + Nicotinamide adenine dinucleotide - reduced -> 9-methyl-decanoyl-ACP + Nicotinamide adenine dinucleotide in the cytoplasm. 9-methyl-trans-dec-2-enoyl-ACPNAD+ oxidoreductase (A-specific) (EC 1.3.1.9), encoded by D522_RS07490. MetaNetX MNXR27715.
- 7-methyl-trans-oct-2-enoyl-ACP + proton + Nicotinamide adenine dinucleotide - reduced -> 7-methyl-octanoyl-ACP + Nicotinamide adenine dinucleotide in the cytoplasm. 7-methyl-trans-oct-2-enoyl-ACPNAD+ oxidoreductase (A-specific) (EC 1.3.1.9), encoded by D522_RS07490. MetaNetX MNXR27714.
- 5-methyl-trans-hex-2-enoyl-ACP + proton + Nicotinamide adenine dinucleotide - reduced -> 5-methyl-hexanoyl-ACP + Nicotinamide adenine dinucleotide in the cytoplasm. 5-methyl-trans-hex-2-enoyl-ACPNAD+ oxidoreductase (A-specific) (EC 1.3.1.9), encoded by D522_RS07490. MetaNetX MNXR27713.
- 2-methylbutanoyl-ACP,2-methylbutyryl-ACP + proton + Malonyl-[acyl-carrier protein] -> 4-methyl-3-oxo-hexanoyl-ACP + acyl carrier protein + Carbon dioxide in the cytoplasm. 4-methyl-3-oxo-hexanoyl-ACPmalonyl-[acyl-carrier-protein] C-acyltransferase (decarboxylating) (EC 2.3.1.41), encoded by (D522_RS22040 or D522_RS21080) and (D522_RS11595 or D522_RS11590). MetaNetX MNXR47554.
- 4-methyl-3-oxo-hexanoyl-ACP + proton + Nicotinamide adenine dinucleotide phosphate - reduced <-> 4-methyl-3-hydroxy-hexanoyl-ACP + Nicotinamide adenine dinucleotide phosphate in the cytoplasm. 4-methyl-3-oxo-hexanoyl-ACPNADP+ oxidoreductase (EC 1.1.1.100), encoded by D522_RS05015 or D522_RS04940 or D522_RS18590 or D522_RS03800 or D522_RS04305 or D522_RS14715 or D522_RS15200 or D522_RS08695 or D522_RS21715 or D522_RS19020 or D522_RS17635 or D522_RS07485 or D522_RS16615 or D522_RS19505 or D522_RS14710 or D522_RS13375 or D522_RS10000. MetaNetX MNXR27634.
- 4-methyl-3-hydroxy-hexanoyl-ACP -> 4-methyl-trans-hex-2-enoyl-ACP + Water in the cytoplasm. 4-methyl-3-hydroxy-hexanoyl-ACP hydro-lyase (EC 4.2.1.59), no gene assigned. MetaNetX MNXR27635.
- 4-methyl-trans-hex-2-enoyl-ACP + proton + Nicotinamide adenine dinucleotide phosphate - reduced -> 4-methyl-hexanoyl-ACP + Nicotinamide adenine dinucleotide phosphate in the cytoplasm. 4mthex2eACP[c][e]:nad[c]P+ oxidoreductase (A-specific) (EC 1.3.1.10), encoded by D522_RS15615 or D522_RS18540 or D522_RS08730. MetaNetX MNXR27636.
- 4-methyl-hexanoyl-ACP + proton + Malonyl-[acyl-carrier protein] -> 6-methyl-3-oxo-octanoyl-ACP + acyl carrier protein + Carbon dioxide in the cytoplasm. 4-methyl-hexanoyl-ACPmalonyl-[acyl-carrier-protein] C-acyltransferase (decarboxylating) (EC 2.3.1.41), encoded by (D522_RS21080 or D522_RS22040) and (D522_RS11595 or D522_RS11590). MetaNetX MNXR47555.
- 6-methyl-3-oxo-octanoyl-ACP + proton + Nicotinamide adenine dinucleotide phosphate - reduced <-> 6-methyl-3-hydroxy-octanoyl-ACP + Nicotinamide adenine dinucleotide phosphate in the cytoplasm. 6-methyl-3-oxo-octanoyl-ACPNADP+ oxidoreductase (EC 1.1.1.100), encoded by D522_RS04305 or D522_RS14715 or D522_RS08695 or D522_RS15200 or D522_RS04940 or D522_RS05015 or D522_RS18590 or D522_RS03800 or D522_RS17635 or D522_RS07485 or D522_RS19505 or D522_RS16615 or D522_RS14710 or D522_RS10000 or D522_RS13375 or D522_RS21715 or D522_RS19020. MetaNetX MNXR27638.
- 6-methyl-3-hydroxy-octanoyl-ACP -> 6-methyl-trans-oct-2-enoyl-ACP + Water in the cytoplasm. 6-methyl-3-hydroxy-octanoyl-ACP hydro-lyase (EC 4.2.1.59), no gene assigned. MetaNetX MNXR27639.
- 6-methyl-trans-oct-2-enoyl-ACP + proton + Nicotinamide adenine dinucleotide phosphate - reduced -> 6-methyl-octanoyl-ACP + Nicotinamide adenine dinucleotide phosphate in the cytoplasm. 6mtoct2eACP[c][e]:nad[c]P+ oxidoreductase (A-specific) (EC 1.3.1.10), encoded by D522_RS15615 or D522_RS18540 or D522_RS08730. MetaNetX MNXR27640.
- 6-methyl-octanoyl-ACP + proton + Malonyl-[acyl-carrier protein] -> 8-methyl-3-oxo-decanoyl-ACP + acyl carrier protein + Carbon dioxide in the cytoplasm. 6-methyl-octanoyl-ACPmalonyl-[acyl-carrier-protein] C-acyltransferase (decarboxylating) (EC 2.3.1.41), encoded by (D522_RS11590 or D522_RS11595) and (D522_RS22040 or D522_RS21080). MetaNetX MNXR47556.
- 8-methyl-3-oxo-decanoyl-ACP + proton + Nicotinamide adenine dinucleotide phosphate - reduced <-> 8-methyl-3-hydroxy-decanoyl-ACP + Nicotinamide adenine dinucleotide phosphate in the cytoplasm. 8-methyl-3-oxo-decanoyl-ACPNADP+ oxidoreductase (EC 1.1.1.100), encoded by D522_RS04305 or D522_RS14715 or D522_RS15200 or D522_RS08695 or D522_RS05015 or D522_RS04940 or D522_RS18590 or D522_RS03800 or D522_RS17635 or D522_RS07485 or D522_RS19505 or D522_RS14710 or D522_RS16615 or D522_RS13375 or D522_RS10000 or D522_RS21715 or D522_RS19020. MetaNetX MNXR27642.
- 8-methyl-3-hydroxy-decanoyl-ACP -> 8-methyl-trans-dec-2-enoyl-ACP + Water in the cytoplasm. 8-methyl-3-hydroxy-decanoyl-ACP hydro-lyase (EC 4.2.1.59), no gene assigned. MetaNetX MNXR27643.
- 8-methyl-trans-dec-2-enoyl-ACP + proton + Nicotinamide adenine dinucleotide phosphate - reduced -> 8-methyl-decanoyl-ACP + Nicotinamide adenine dinucleotide phosphate in the cytoplasm. 8mtdec2eACP[c][e]:nad[c]P+ oxidoreductase (A-specific) (EC 1.3.1.10), encoded by D522_RS15615 or D522_RS08730 or D522_RS18540. MetaNetX MNXR27644.
- 8-methyl-decanoyl-ACP + proton + Malonyl-[acyl-carrier protein] -> 10-methyl-3-oxo-dodecanoyl-ACP + acyl carrier protein + Carbon dioxide in the cytoplasm. 8-methyl-decanoyl-ACPmalonyl-[acyl-carrier-protein] C-acyltransferase (decarboxylating) (EC 2.3.1.41), encoded by (D522_RS11595 or D522_RS11590) and (D522_RS22040 or D522_RS21080). MetaNetX MNXR47557.
- 10-methyl-3-oxo-dodecanoyl-ACP + proton + Nicotinamide adenine dinucleotide phosphate - reduced <-> 10-methyl-3-hydroxy-dodecanoyl-ACP + Nicotinamide adenine dinucleotide phosphate in the cytoplasm. 10-methyl-3-oxo-dodecanoyl-ACPNADP+ oxidoreductase (EC 1.1.1.100), encoded by D522_RS13375 or D522_RS10000 or D522_RS16615 or D522_RS19505 or D522_RS14710 or D522_RS07485 or D522_RS17635 or D522_RS19020 or D522_RS21715 or D522_RS15200 or D522_RS08695 or D522_RS14715 or D522_RS04305 or D522_RS03800 or D522_RS18590 or D522_RS05015 or D522_RS04940. MetaNetX MNXR27646.
- 10-methyl-3-hydroxy-dodecanoyl-ACP -> 10-methyl-trans-dodec-2-enoyl-ACP + Water in the cytoplasm. 10-methyl-3-hydroxy-dodecanoyl-ACP hydro-lyase (EC 4.2.1.59), no gene assigned. MetaNetX MNXR27647.
- 10-methyl-trans-dodec-2-enoyl-ACP + proton + Nicotinamide adenine dinucleotide phosphate - reduced -> 10-methyl-dodecanoyl-ACP + Nicotinamide adenine dinucleotide phosphate in the cytoplasm. 10mtddec2eACP[c][e]:nad[c]P+ oxidoreductase (A-specific) (EC 1.3.1.10), encoded by D522_RS18540 or D522_RS08730 or D522_RS15615. MetaNetX MNXR27648.
- 10-methyl-dodecanoyl-ACP + proton + Malonyl-[acyl-carrier protein] -> 12-methyl-3-oxo-tetra-decanoyl-ACP + acyl carrier protein + Carbon dioxide in the cytoplasm. 10-methyl-dodecanoyl-ACPmalonyl-[acyl-carrier-protein] C-acyltransferase (decarboxylating) (EC 2.3.1.41), encoded by (D522_RS21080 or D522_RS22040) and (D522_RS11590 or D522_RS11595). MetaNetX MNXR47558.
- 12-methyl-3-oxo-tetra-decanoyl-ACP + proton + Nicotinamide adenine dinucleotide phosphate - reduced <-> 12-methyl-3-hydroxy-tetra-decanoyl-ACP + Nicotinamide adenine dinucleotide phosphate in the cytoplasm. 12-methyl-3-oxo-tetra-decanoyl-ACPNADP+ oxidoreductase (EC 1.1.1.100), encoded by D522_RS04940 or D522_RS05015 or D522_RS03800 or D522_RS18590 or D522_RS04305 or D522_RS08695 or D522_RS15200 or D522_RS14715 or D522_RS21715 or D522_RS19020 or D522_RS07485 or D522_RS17635 or D522_RS10000 or D522_RS13375 or D522_RS19505 or D522_RS14710 or D522_RS16615. MetaNetX MNXR27650.
- 12-methyl-3-hydroxy-tetra-decanoyl-ACP -> 12-methyl-trans-tetra-dec-2-enoyl-ACP + Water in the cytoplasm. 12-methyl-3-hydroxy-tetra-decanoyl-ACP hydro-lyase (EC 4.2.1.59), no gene assigned. MetaNetX MNXR27651.
- 12-methyl-trans-tetra-dec-2-enoyl-ACP + proton + Nicotinamide adenine dinucleotide phosphate - reduced -> 12-methyl-tetra-decanoyl-ACP + Nicotinamide adenine dinucleotide phosphate in the cytoplasm. 12mtmrs2eACP[c][e]:nad[c]P+ oxidoreductase (A-specific) (EC 1.3.1.10), encoded by D522_RS08730 or D522_RS18540 or D522_RS15615. MetaNetX MNXR27652.
- 12-methyl-tetra-decanoyl-ACP + proton + Malonyl-[acyl-carrier protein] -> 14-methyl-3-oxo-hexa-decanoyl-ACP + acyl carrier protein + Carbon dioxide in the cytoplasm. 12-methyl-tetra-decanoyl-ACPmalonyl-[acyl-carrier-protein] C-acyltransferase (decarboxylating) (EC 2.3.1.41), encoded by (D522_RS11590 or D522_RS11595) and (D522_RS21080 or D522_RS22040). MetaNetX MNXR47559.
- 14-methyl-3-oxo-hexa-decanoyl-ACP + proton + Nicotinamide adenine dinucleotide phosphate - reduced <-> 14-methyl-3-hydroxy-hexa-decanoyl-ACP + Nicotinamide adenine dinucleotide phosphate in the cytoplasm. 14-methyl-3-oxo-hexa-decanoyl-ACPNADP+ oxidoreductase (EC 1.1.1.100), encoded by D522_RS07485 or D522_RS17635 or D522_RS19505 or D522_RS14710 or D522_RS16615 or D522_RS10000 or D522_RS13375 or D522_RS21715 or D522_RS19020 or D522_RS04305 or D522_RS14715 or D522_RS08695 or D522_RS15200 or D522_RS04940 or D522_RS05015 or D522_RS18590 or D522_RS03800. MetaNetX MNXR27654.
- 14-methyl-3-hydroxy-hexa-decanoyl-ACP -> 14-methyl-trans-hexa-dec-2-enoyl-ACP + Water in the cytoplasm. 14-methyl-3-hydroxy-hexa-decanoyl-ACP hydro-lyase (EC 4.2.1.59), no gene assigned. MetaNetX MNXR27655.
- 14-methyl-trans-hexa-dec-2-enoyl-ACP + proton + Nicotinamide adenine dinucleotide phosphate - reduced -> 14-methyl-hexa-decanoyl-ACP + Nicotinamide adenine dinucleotide phosphate in the cytoplasm. 14mtpalm2eACP[c][e]:nad[c]P+ oxidoreductase (A-specific) (EC 1.3.1.10), encoded by D522_RS18540 or D522_RS08730 or D522_RS15615. MetaNetX MNXR27656.
- 14-methyl-trans-hexa-dec-2-enoyl-ACP + proton + Nicotinamide adenine dinucleotide - reduced -> 14-methyl-hexa-decanoyl-ACP + Nicotinamide adenine dinucleotide in the cytoplasm. 14-methyl-trans-hexa-dec-2-enoyl-ACPNAD+ oxidoreductase (A-specific) (EC 1.3.1.9), encoded by D522_RS07490. MetaNetX MNXR27712.
- 12-methyl-trans-tetra-dec-2-enoyl-ACP + proton + Nicotinamide adenine dinucleotide - reduced -> 12-methyl-tetra-decanoyl-ACP + Nicotinamide adenine dinucleotide in the cytoplasm. 12-methyl-trans-tetra-dec-2-enoyl-ACPNAD+ oxidoreductase (A-specific) (EC 1.3.1.9), encoded by D522_RS07490. MetaNetX MNXR27711.
- 10-methyl-trans-dodec-2-enoyl-ACP + proton + Nicotinamide adenine dinucleotide - reduced -> 10-methyl-dodecanoyl-ACP + Nicotinamide adenine dinucleotide in the cytoplasm. 10-methyl-trans-dodec-2-enoyl-ACPNAD+ oxidoreductase (A-specific) (EC 1.3.1.9), encoded by D522_RS07490. MetaNetX MNXR27710.
- 8-methyl-trans-dec-2-enoyl-ACP + proton + Nicotinamide adenine dinucleotide - reduced -> 8-methyl-decanoyl-ACP + Nicotinamide adenine dinucleotide in the cytoplasm. 8-methyl-trans-dec-2-enoyl-ACPNAD+ oxidoreductase (A-specific) (EC 1.3.1.9), encoded by D522_RS07490. MetaNetX MNXR27709.
- 6-methyl-trans-oct-2-enoyl-ACP + proton + Nicotinamide adenine dinucleotide - reduced -> 6-methyl-octanoyl-ACP + Nicotinamide adenine dinucleotide in the cytoplasm. 6-methyl-trans-oct-2-enoyl-ACPNAD+ oxidoreductase (A-specific) (EC 1.3.1.9), encoded by D522_RS07490. MetaNetX MNXR27708.
- 4-methyl-trans-hex-2-enoyl-ACP + proton + Nicotinamide adenine dinucleotide - reduced -> 4-methyl-hexanoyl-ACP + Nicotinamide adenine dinucleotide in the cytoplasm. 4-methyl-trans-hex-2-enoyl-ACPNAD+ oxidoreductase (A-specific) (EC 1.3.1.9), encoded by D522_RS07490. MetaNetX MNXR27707.
- Flavin adenine dinucleotide oxidized + Hexanoyl-CoA (n-C6:0CoA) -> Flavin adenine dinucleotide reduced + trans-Hex-2-enoyl-CoA in the cytoplasm. acyl-CoA dehydrogeanse (hexanoyl-CoA), irreversible, encoded by D522_RS03730 or D522_RS02875 or D522_RS03705 or D522_RS18010.
- 10-methyl-trans-undec-2-enoyl-ACP + proton + Nicotinamide adenine dinucleotide phosphate - reduced -> 10-methyl-undecanoyl-ACP + Nicotinamide adenine dinucleotide phosphate in the cytoplasm. 10mtundec2eACP[c][e]:nad[c]P+ oxidoreductase (A-specific) (EC 1.3.1.10), encoded by D522_RS15615 or D522_RS08730 or D522_RS18540. MetaNetX MNXR27698.
- 10-methyl-undecanoyl-ACP + proton + Malonyl-[acyl-carrier protein] -> 12-methyl-3-oxo-tridecanoyl-ACP + acyl carrier protein + Carbon dioxide in the cytoplasm. 10-methyl-undecanoyl-ACPmalonyl-[acyl-carrier-protein] C-acyltransferase (decarboxylating) (EC 2.3.1.41), encoded by (D522_RS11590 or D522_RS11595) and (D522_RS22040 or D522_RS21080). MetaNetX MNXR47572.
- 12-methyl-3-oxo-tridecanoyl-ACP + proton + Nicotinamide adenine dinucleotide phosphate - reduced <-> 12-methyl-3-hydroxy-tridecanoyl-ACP + Nicotinamide adenine dinucleotide phosphate in the cytoplasm. 12-methyl-3-oxo-tridecanoyl-ACPNADP+ oxidoreductase (EC 1.1.1.100), encoded by D522_RS18590 or D522_RS03800 or D522_RS04940 or D522_RS05015 or D522_RS14715 or D522_RS08695 or D522_RS15200 or D522_RS04305 or D522_RS19020 or D522_RS21715 or D522_RS14710 or D522_RS19505 or D522_RS16615 or D522_RS10000 or D522_RS13375 or D522_RS07485 or D522_RS17635. MetaNetX MNXR27700.
- 10-methyl-trans-undec-2-enoyl-ACP + proton + Nicotinamide adenine dinucleotide - reduced -> 10-methyl-undecanoyl-ACP + Nicotinamide adenine dinucleotide in the cytoplasm. 10-methyl-trans-undec-2-enoyl-ACPNAD+ oxidoreductase (A-specific) (EC 1.3.1.9), encoded by D522_RS07490. MetaNetX MNXR27722.
- 12-methyl-trans-tridec-2-enoyl-ACP + proton + Nicotinamide adenine dinucleotide phosphate - reduced -> 12-methyl-tridecanoyl-ACP + Nicotinamide adenine dinucleotide phosphate in the cytoplasm. 12mttritec2eACP[c][e]:nad[c]P+ oxidoreductase (A-specific) (EC 1.3.1.10), encoded by D522_RS08730 or D522_RS18540 or D522_RS15615. MetaNetX MNXR27702.
- 12-methyl-tridecanoyl-ACP + proton + Malonyl-[acyl-carrier protein] -> 14-methyl-3-oxo-pentadecanoyl-ACP + acyl carrier protein + Carbon dioxide in the cytoplasm. 12-methyl-tridecanoyl-ACPmalonyl-[acyl-carrier-protein] C-acyltransferase (decarboxylating) (EC 2.3.1.41), encoded by (D522_RS11590 or D522_RS11595) and (D522_RS22040 or D522_RS21080). MetaNetX MNXR47573.
- 14-methyl-3-oxo-pentadecanoyl-ACP + proton + Nicotinamide adenine dinucleotide phosphate - reduced <-> 14-methyl-3-hydroxy-pentadecanoyl-ACP + Nicotinamide adenine dinucleotide phosphate in the cytoplasm. 14-methyl-3-oxo-pentadecanoyl-ACPNADP+ oxidoreductase (EC 1.1.1.100), encoded by D522_RS19020 or D522_RS21715 or D522_RS14710 or D522_RS19505 or D522_RS16615 or D522_RS10000 or D522_RS13375 or D522_RS17635 or D522_RS07485 or D522_RS18590 or D522_RS03800 or D522_RS04940 or D522_RS05015 or D522_RS14715 or D522_RS08695 or D522_RS15200 or D522_RS04305. MetaNetX MNXR27704.
- 12-methyl-trans-tridec-2-enoyl-ACP + proton + Nicotinamide adenine dinucleotide - reduced -> 12-methyl-tridecanoyl-ACP + Nicotinamide adenine dinucleotide in the cytoplasm. 12-methyl-trans-tridec-2-enoyl-ACPNAD+ oxidoreductase (A-specific) (EC 1.3.1.9), encoded by D522_RS07490. MetaNetX MNXR27723.
- 14-methyl-trans-pentadec-2-enoyl-ACP + proton + Nicotinamide adenine dinucleotide phosphate - reduced -> 14-methyl-pentadecanoyl-ACP + Nicotinamide adenine dinucleotide phosphate in the cytoplasm. 14mtpentdec2eACP[c][e]:nad[c]P+ oxidoreductase (A-specific) (EC 1.3.1.10), encoded by D522_RS08730 or D522_RS18540 or D522_RS15615. MetaNetX MNXR27706.
- 14-methyl-trans-pentadec-2-enoyl-ACP + proton + Nicotinamide adenine dinucleotide - reduced -> 14-methyl-pentadecanoyl-ACP + Nicotinamide adenine dinucleotide in the cytoplasm. 14-methyl-trans-pentadec-2-enoyl-ACPNAD+ oxidoreductase (A-specific) (EC 1.3.1.9), encoded by D522_RS07490. MetaNetX MNXR27724.
- proton + Nicotinamide adenine dinucleotide - reduced + trans-Hexadec-2-enoyl-[acyl-carrier protein] -> Nicotinamide adenine dinucleotide + Palmitoyl-ACP (n-C16:0ACP) in the cytoplasm. enoyl-[acyl-carrier-protein] reductase (NADH) (n-C16:0) (EC 1.3.1.9), encoded by D522_RS07490. MetaNetX MNXR74372.
- proton + Malonyl-[acyl-carrier protein] + Palmitoyl-ACP (n-C16:0ACP) -> 3-Oxooctadecanoyl-[acyl-carrier protein] + acyl carrier protein + Carbon dioxide in the cytoplasm. 3-oxoacyl-[acyl-carrier-protein] synthase (n-C18:0) (EC 2.3.1.41), encoded by (D522_RS21080 or D522_RS22040) and (D522_RS11595 or D522_RS11590). MetaNetX MNXR79893.
- 3-Oxooctadecanoyl-[acyl-carrier protein] + proton + Nicotinamide adenine dinucleotide phosphate - reduced <-> (R)-3-Hydroxyoctadecanoyl-[acyl-carrier protein] + Nicotinamide adenine dinucleotide phosphate in the cytoplasm. 3-oxoacyl-[acyl-carrier-protein] reductase (n-C18:0) (EC 1.1.1.100), encoded by D522_RS14715 or D522_RS08695 or D522_RS15200 or D522_RS04305 or D522_RS18590 or D522_RS03800 or D522_RS04940 or D522_RS05015 or D522_RS19505 or D522_RS16615 or D522_RS14710 or D522_RS10000 or D522_RS13375 or D522_RS07485 or D522_RS17635 or D522_RS19020 or D522_RS21715. MetaNetX MNXR27735.
- (R)-3-Hydroxyoctadecanoyl-[acyl-carrier protein] -> Water + trans-octadec-2-enoyl-[acyl-carrier protein] in the cytoplasm. 3-hydroxyacyl-[acyl-carrier-protein] dehydratase (n-C18:0) (EC 4.2.1.59), no gene assigned. MetaNetX MNXR27736.
- proton + Nicotinamide adenine dinucleotide - reduced + trans-octadec-2-enoyl-[acyl-carrier protein] -> Nicotinamide adenine dinucleotide + Octadecanoyl-ACP (n-C18:0ACP) in the cytoplasm. enoyl-[acyl-carrier-protein] reductase (NADH) (n-C18:0) (EC 1.3.1.9), encoded by D522_RS07490. MetaNetX MNXR27738.
- proton + Nicotinamide adenine dinucleotide phosphate - reduced + trans-octadec-2-enoyl-[acyl-carrier protein] -> Nicotinamide adenine dinucleotide phosphate + Octadecanoyl-ACP (n-C18:0ACP) in the cytoplasm. enoyl-[acyl-carrier-protein] reductase (NADPH) (n-C18:0) (EC 1.3.1.10), encoded by D522_RS08730 or D522_RS18540 or D522_RS15615. MetaNetX MNXR27737.
- proton + Nicotinamide adenine dinucleotide phosphate - reduced + trans-Hexadec-2-enoyl-[acyl-carrier protein] -> Nicotinamide adenine dinucleotide phosphate + Palmitoyl-ACP (n-C16:0ACP) in the cytoplasm. enoyl-[acyl-carrier-protein] reductase (NADPH) (n-C16:0) (EC 1.3.1.10), encoded by D522_RS18540 or D522_RS08730 or D522_RS15615. MetaNetX MNXR74373.
- 4-methyl-trans-pent-2-enoyl-ACP + proton + Nicotinamide adenine dinucleotide phosphate - reduced -> 4-methyl-pentanoyl-ACP + Nicotinamide adenine dinucleotide phosphate in the cytoplasm. 4mtpent2eACP[c][e]:nad[c]P+ oxidoreductase (A-specific) (EC 1.3.1.10), encoded by D522_RS08730 or D522_RS18540 or D522_RS15615. MetaNetX MNXR27686.
- 4-methyl-pentanoyl-ACP + proton + Malonyl-[acyl-carrier protein] -> 6-methyl-3-oxo-heptanoyl-ACP + acyl carrier protein + Carbon dioxide in the cytoplasm. 4-methyl-pentanoyl-ACPmalonyl-[acyl-carrier-protein] C-acyltransferase (decarboxylating) (EC 2.3.1.41), encoded by (D522_RS22040 or D522_RS21080) and (D522_RS11590 or D522_RS11595). MetaNetX MNXR47569.
- 6-methyl-3-oxo-heptanoyl-ACP + proton + Nicotinamide adenine dinucleotide phosphate - reduced <-> 6-methyl-3-hydroxy-heptanoyl-ACP + Nicotinamide adenine dinucleotide phosphate in the cytoplasm. 6-methyl-3-oxo-heptanoyl-ACPNADP+ oxidoreductase (EC 1.1.1.100), encoded by D522_RS18590 or D522_RS03800 or D522_RS05015 or D522_RS04940 or D522_RS14715 or D522_RS15200 or D522_RS08695 or D522_RS04305 or D522_RS19020 or D522_RS21715 or D522_RS19505 or D522_RS14710 or D522_RS16615 or D522_RS13375 or D522_RS10000 or D522_RS17635 or D522_RS07485. MetaNetX MNXR27688.
- 4-methyl-trans-pent-2-enoyl-ACP + proton + Nicotinamide adenine dinucleotide - reduced -> 4-methyl-pentanoyl-ACP + Nicotinamide adenine dinucleotide in the cytoplasm. 4-methyl-trans-pent-2-enoyl-ACPNAD+ oxidoreductase (A-specific) (EC 1.3.1.9), encoded by D522_RS07490. MetaNetX MNXR27719.
- 6-methyl-trans-hept-2-enoyl-ACP + proton + Nicotinamide adenine dinucleotide phosphate - reduced -> 6-methyl-heptanoyl-ACP + Nicotinamide adenine dinucleotide phosphate in the cytoplasm. 6mthept2eACP[c][e]:nad[c]P+ oxidoreductase (A-specific) (EC 1.3.1.10), encoded by D522_RS15615 or D522_RS08730 or D522_RS18540. MetaNetX MNXR27690.
- 6-methyl-heptanoyl-ACP + proton + Malonyl-[acyl-carrier protein] -> 8-methyl-3-oxo-nonanoyl-ACP + acyl carrier protein + Carbon dioxide in the cytoplasm. 6-methyl-heptanoyl-ACPmalonyl-[acyl-carrier-protein] C-acyltransferase (decarboxylating) (EC 2.3.1.41), encoded by (D522_RS21080 or D522_RS22040) and (D522_RS11590 or D522_RS11595). MetaNetX MNXR47570.
- 8-methyl-3-oxo-nonanoyl-ACP + proton + Nicotinamide adenine dinucleotide phosphate - reduced <-> 8-methyl-3-hydroxy-nonanoyl-ACP + Nicotinamide adenine dinucleotide phosphate in the cytoplasm. 8-methyl-3-oxo-nonanoyl-ACPNADP+ oxidoreductase (EC 1.1.1.100), encoded by D522_RS07485 or D522_RS17635 or D522_RS19505 or D522_RS14710 or D522_RS16615 or D522_RS13375 or D522_RS10000 or D522_RS21715 or D522_RS19020 or D522_RS04305 or D522_RS14715 or D522_RS15200 or D522_RS08695 or D522_RS05015 or D522_RS04940 or D522_RS18590 or D522_RS03800. MetaNetX MNXR27692.
- 6-methyl-trans-hept-2-enoyl-ACP + proton + Nicotinamide adenine dinucleotide - reduced -> 6-methyl-heptanoyl-ACP + Nicotinamide adenine dinucleotide in the cytoplasm. 6-methyl-trans-hept-2-enoyl-ACPNAD+ oxidoreductase (A-specific) (EC 1.3.1.9), encoded by D522_RS07490. MetaNetX MNXR27720.
- 8-methyl-trans-non-2-enoyl-ACP + proton + Nicotinamide adenine dinucleotide phosphate - reduced -> 8-methyl-nonanoyl-ACP + Nicotinamide adenine dinucleotide phosphate in the cytoplasm. 8mtnon2eACP[c][e]:nad[c]P+ oxidoreductase (A-specific) (EC 1.3.1.10), encoded by D522_RS18540 or D522_RS08730 or D522_RS15615. MetaNetX MNXR27694.
- 8-methyl-nonanoyl-ACP + proton + Malonyl-[acyl-carrier protein] -> 10-methyl-3-oxo-undecanoyl-ACP + acyl carrier protein + Carbon dioxide in the cytoplasm. 8-methyl-nonanoyl-ACPmalonyl-[acyl-carrier-protein] C-acyltransferase (decarboxylating) (EC 2.3.1.41), encoded by (D522_RS22040 or D522_RS21080) and (D522_RS11590 or D522_RS11595). MetaNetX MNXR47571.
- 10-methyl-3-oxo-undecanoyl-ACP + proton + Nicotinamide adenine dinucleotide phosphate - reduced <-> 10-methyl-3-hydroxy-undecanoyl-ACP + Nicotinamide adenine dinucleotide phosphate in the cytoplasm. 10-methyl-3-oxo-undecanoyl-ACPNADP+ oxidoreductase (EC 1.1.1.100), encoded by D522_RS19020 or D522_RS21715 or D522_RS13375 or D522_RS10000 or D522_RS19505 or D522_RS14710 or D522_RS16615 or D522_RS17635 or D522_RS07485 or D522_RS03800 or D522_RS18590 or D522_RS05015 or D522_RS04940 or D522_RS15200 or D522_RS08695 or D522_RS14715 or D522_RS04305. MetaNetX MNXR27696.
- 8-methyl-trans-non-2-enoyl-ACP + proton + Nicotinamide adenine dinucleotide - reduced -> 8-methyl-nonanoyl-ACP + Nicotinamide adenine dinucleotide in the cytoplasm. 8-methyl-trans-non-2-enoyl-ACPNAD+ oxidoreductase (A-specific) (EC 1.3.1.9), encoded by D522_RS07490. MetaNetX MNXR27721.
- 2-Methylprop-2-enoyl-CoA + Water -> (S)-3-Hydroxyisobutyryl-CoA in the cytoplasm. 3-hydroxyacyl-CoA dehydratase (3-hydroxyisobutyryl-CoA) (EC 4.2.1.17), encoded by D522_RS19285 or D522_RS06510 or D522_RS05465 or D522_RS20555 or WP_003877383.1 or WP_003875736.1 or D522_RS21480 or D522_RS04985 or WP_003876362.1 or D522_RS00960 or WP_042632632.1 or WP_003873547.1 or WP_003874231.1 or D522_RS20680 or WP_003873579.1 or WP_003875262.1 or WP_003875706.1 or D522_RS01435 or D522_RS08970 or D522_RS13975 or D522_RS21670 or D522_RS05030 or WP_042632829.1 or D522_RS09505 or D522_RS03665 or D522_RS04995 or D522_RS03095 or D522_RS18445 or D522_RS07425 or WP_003875428.1 or WP_003878669.1 or WP_003872704.1 or WP_003873545.1 or WP_003873163.1 or D522_RS05005 or D522_RS16520 or WP_003879111.1 or WP_003877873.1 or D522_RS14825 or D522_RS09940 or D522_RS08945 or D522_RS04730 or D522_RS21660 or WP_003877130.1 or WP_003872885.1 or WP_003873760.1 or WP_003877382.1 or WP_003877431.1 or WP_003873055.1 or D522_RS13945 or D522_RS15365 or WP_003877317.1 or WP_003877495.1 or WP_003876089.1 or WP_011724236.1 or D522_RS02970 or WP_003872607.1 or D522_RS16355 or WP_003878509.1. MetaNetX MNXR32870.
- 2-methylcrotonoyl-CoA(4-) + Water <-> (2S,3S)-3-hydroxy-2-methylbutanoyl-CoA(4-) in the cytoplasm. 2-Methylprop-2-enoyl-CoA (2-Methylbut-2-enoyl-CoA) (EC 4.2.1.17), encoded by D522_RS16355 or WP_003872607.1 or D522_RS02970 or WP_011724236.1 or WP_003878509.1 or WP_003873760.1 or WP_003877130.1 or WP_003872885.1 or WP_003876089.1 or WP_003877495.1 or WP_003877317.1 or D522_RS13945 or WP_003873055.1 or D522_RS15365 or WP_003877431.1 or WP_003877382.1 or WP_003879111.1 or D522_RS21660 or D522_RS04730 or D522_RS09940 or D522_RS08945 or WP_003877873.1 or D522_RS14825 or WP_003872704.1 or WP_003878669.1 or WP_003875428.1 or D522_RS16520 or WP_003873545.1 or WP_003873163.1 or D522_RS05005 or D522_RS04995 or D522_RS09505 or D522_RS03665 or WP_042632829.1 or D522_RS07425 or D522_RS18445 or D522_RS03095 or WP_003873579.1 or WP_003875262.1 or WP_003875706.1 or WP_003873547.1 or D522_RS20680 or WP_003874231.1 or D522_RS05030 or D522_RS21670 or D522_RS13975 or D522_RS08970 or D522_RS01435 or WP_042632632.1 or D522_RS00960 or WP_003876362.1 or WP_003877383.1 or D522_RS20555 or D522_RS05465 or D522_RS04985 or D522_RS21480 or WP_003875736.1 or D522_RS10120. MetaNetX MNXR1873.